Histidine metabolism in Pseudomonas putida S16
Subsystem of Path2Models BMID000000140458, a genome-scale metabolic model of Pseudomonas putida S16. It holds 21 reactions and 34 genes.
The model assigns no subsystems; reactions are grouped by the KEGG pathway of their KEGG reaction, so a group may be only a fragment of its pathway. Arrows are two-way because the pipeline did not curate directions.

1. 4-imidazolone-5-propanoate amidohydrolase (MNXR55662_i), EC 3.5.2.7
   H(+) + H2O + 4-Imidazolone-5-propanoate <=> H(+) + N-formimidoyl-L-glutamate(1-)  (intracellular)
   Genes: PPS_4875 or MetaCyc_GH0R_4813_MONOMER

2. N-Formimino-L-glutamate iminohydrolase (MNXR2274_i), EC 3.5.3.13
   H2O + N-formimidoyl-L-glutamate(1-) <=> N-formyl-L-glutamate(2-) + NH4(+)  (intracellular)
   Genes: PPS_4881 or MetaCyc_GH0R_4819_MONOMER

3. N-Formyl-L-glutamate amidohydrolase (MNXR31971_i), EC 3.5.1.68
   formate + L-glutamate <=> N-formyl-L-glutamate(2-) + H2O  (intracellular)
   Genes: MetaCyc_GH0R_4812_MONOMER

4. L-histidine ammonia-lyase (urocanate-forming) (MNXR2963_i), EC 4.3.1.3
   NH4(+) + trans-urocanate <=> L-histidine zwitterion  (intracellular)
   Genes: PPS_4877 or MetaCyc_GH0R_4815_MONOMER

5. L-histidinal:NAD+ oxidoreductase (MNXR59227_i), EC 1.1.1.23
   H2O + L-histidinal + NAD(+) <=> 2 H(+) + NADH(2-) + L-histidine zwitterion  (intracellular)
   Genes: PPS_0994 or MetaCyc_GH0R_984_MONOMER

6. Imidazole acetaldehyde:NAD+ oxidoreductase (MNXR3098_i), EC 1.2.1.3
   2 H(+) + NADH(2-) + imidazole-4-acetate <=> imidazole-4-acetaldehyde + H2O + NAD(+)  (intracellular)
   Genes: PPS_5110

7. L-Histidinol:NAD+ oxidoreductase (MNXR58251_i), EC 1.1.1.23
   H(+) + NADH(2-) + L-histidinal <=> L-histidinol(1+) + NAD(+)  (intracellular)
   Genes: PPS_0994 or MetaCyc_GH0R_984_MONOMER

8. L-Histidinol-phosphate phosphohydrolase (MNXR2969_i), EC 3.1.3.15
   L-histidinol(1+) + phosphate <=> L-histidinol phosphate(1-) + H2O  (intracellular)
   Genes: MetaCyc_GH0R_2730_MONOMER

9. 5-Amino-2-oxopentanoate:2-oxoglutarate aminotransferase (MNXR31722_i), EC 2.6.1.9
   3-(imidazol-4-yl)-2-oxopropyl phosphate(2-) + L-glutamate <=> L-histidinol phosphate(1-) + 2-oxoglutarate  (intracellular)
   Genes: PPS_0995 or MetaCyc_GH0R_985_MONOMER

10. R00270 (MNXR14553_i)
   H(+) + H2O + 4-oxoglutaramate <=> H(+) + NH4(+) + 2-oxoglutarate  (intracellular)

11. N-Methylhistamine:oxygen oxidoreductase (deaminating) (copper-containing) (MNXR3522_i), EC 1.4.3.4
   H2O + N(tele)-methylhistaminium + dioxygen <=> NH4(+) + hydrogen peroxide + 1-methylimidazole-4-acetaldehyde  (intracellular)
   Genes: PPS_4827

12. N-Formimino-L-glutamate formiminohydrolase (MNXR33152_i), EC 3.5.3.8
   H2O + N-formimidoyl-L-glutamate(1-) <=> formamide + L-glutamate  (intracellular)
   Genes: PPS_4874 or MetaCyc_GH0R_3822_MONOMER

13. R04558 (MNXR31741_i), EC 2.4.2.-, 4.1.3.-
   H(+) + D-erythro-1-(imidazol-4-yl)glycerol 3-phosphate(2-) + 5-amino-1-(5-phospho-D-ribosyl)imidazole-4-carboxamide(2-) + L-glutamate <=> 5-[(5-phospho-1-deoxy-D-ribulos-1-ylimino)methylamino]-1-(5-phospho-D-ribosyl)imidazole-4-carboxamide + L-glutamine zwitterion  (intracellular)
   Genes: PPS_0287 or PPS_0284 or MetaCyc_GH0R_280_MONOMER or MetaCyc_GH0R_283_MONOMER

14. N-(5'-Phospho-D-ribosylformimino)-5-amino-1- (5''-phospho-D-ribosyl)-4-imidazolecarboxamide ketol-isomerase (MNXR4439_i), EC 5.3.1.16
   1-(5-phospho-D-ribosyl)-5-[(5-phospho-D-ribosylamino)methylideneamino]imidazole-4-carboxamide(4-) <=> 5-[(5-phospho-1-deoxy-D-ribulos-1-ylimino)methylamino]-1-(5-phospho-D-ribosyl)imidazole-4-carboxamide  (intracellular)
   Genes: PPS_0286 or MetaCyc_GH0R_282_MONOMER

15. 5-Formiminotetrahydrofolate:L-glutamate N-formiminotransferase (MNXR32839_i), EC 2.1.2.5, 4.3.1.4
   L-glutamate + 5-formimidoyltetrahydrofolate(2-) <=> N-formimidoyl-L-glutamate(1-) + (6S)-5,6,7,8-tetrahydrofolate  (intracellular)
   Genes: PPS_4874

16. 4,5-Dihydro-4-oxo-5-imidazolepropanoate hydro-lyase (MNXR56038_i), EC 4.2.1.49
   H(+) + 4-Imidazolone-5-propanoate <=> H(+) + H2O + trans-urocanate  (intracellular)
   Genes: PPS_4878 or MetaCyc_GH0R_4816_MONOMER

17. 1-(5-phospho-D-ribosyl)-ATP:diphosphate phospho-alpha-D-ribosyl-transferase (MNXR55088_i), EC 2.4.2.17
   ATP + 5-phosphoribosyl diphosphate <=> diphosphate(3-) + 1-(5-phospho-D-ribosyl)-ATP  (intracellular)
   Genes: PPS_0993 or PPS_4733 or MetaCyc_GH0R_983_MONOMER or MetaCyc_GH0R_4675_MONOMER

18. Phosphoribosyl-ATP pyrophosphohydrolase (MNXR4426_i), EC 3.6.1.31
   H(+) + diphosphate(3-) + 1-(5-phosphoribosyl)-5'-AMP <=> 1-(5-phospho-D-ribosyl)-ATP + H2O  (intracellular)
   Genes: PPS_4858 or MetaCyc_GH0R_4798_MONOMER

19. D-erythro-1-(Imidazol-4-yl)glycerol 3-phosphate hydro-lyase (MNXR3090_i), EC 4.2.1.19
   3-(imidazol-4-yl)-2-oxopropyl phosphate(2-) + H2O <=> D-erythro-1-(imidazol-4-yl)glycerol 3-phosphate(2-)  (intracellular)
   Genes: PPS_0283 or MetaCyc_GH0R_279_MONOMER

20. 1-(5-phospho-D-ribosyl)-AMP 1,6-hydrolase (MNXR4424_i), EC 3.5.4.19
   1-(5-phospho-D-ribosyl)-5-[(5-phospho-D-ribosylamino)methylideneamino]imidazole-4-carboxamide(4-) <=> 1-(5-phosphoribosyl)-5'-AMP + H2O  (intracellular)
   Genes: PPS_4857 or MetaCyc_GH0R_4797_MONOMER

21. R04282 (MNXR59621_i)
   H(+) + H2O + 4-Imidazolone-5-propanoate <=> H(+) + formyl-isoglutamine  (intracellular)